Transport, ER membrane to vacuolar membrane in Yarrowia lipolytica
Subsystem of Genome-scale model of Yarrowia lipolytica W29 (yhong075-sketch/iyali26_gem), a genome-scale metabolic model of Yarrowia lipolytica. It holds 7 reactions.

1. phosphatidate transport, ER membrane-vacuolar membrane
   phosphatidate [endosomal membrane] <-> phosphatidate [vacuolar membrane]

2. 1-phosphatidyl-1D-myo-inositol transport, ER membrane-vacuolar membrane
   1-phosphatidyl-1D-myo-inositol [endosomal membrane] <-> 1-phosphatidyl-1D-myo-inositol [vacuolar membrane]

3. phosphatidyl-L-serine transport, ER membrane-vacuolar membrane
   phosphatidyl-L-serine [endosomal membrane] <-> phosphatidyl-L-serine [vacuolar membrane]

4. phosphatidylethanolamine transport, vacuolar membrane-ER membrane
   phosphatidylethanolamine [vacuolar membrane] <-> phosphatidylethanolamine [endosomal membrane]

5. 1-phosphatidyl-1D-myo-inositol 3-phosphate transport, vacuolar membrane-ER membrane
   1-phosphatidyl-1D-myo-inositol 3-phosphate [vacuolar membrane] <-> 1-phosphatidyl-1D-myo-inositol 3-phosphate [endosomal membrane]

6. 1-phosphatidyl-1D-myo-inositol 3-phosphate transport, vacuolar membrane-Golgi membrane
   1-phosphatidyl-1D-myo-inositol 3-phosphate [vacuolar membrane] <-> 1-phosphatidyl-1D-myo-inositol 3-phosphate [Golgi membrane]

7. 1-phosphatidyl-1D-myo-inositol 3,5-bisphosphate transport, vacuolar membrane-cell envelope
   1-phosphatidyl-1D-myo-inositol 3,5-bisphosphate [vacuolar membrane] <-> 1-phosphatidyl-1D-myo-inositol 3,5-bisphosphate [endosome]